AGORA2 Escherichia coli BCE030 MS 09: Fatty acid synthesis (part 1 of 2)
Organism: Escherichia coli BCE030 MS 09
133 reactions and 14 genes.

1. 10-methyl-trans-undec-2-enoyl-ACPNAD+ oxidoreductase (A-specific) (EAR10M11x), EC 1.3.1.9
   10-methyl-trans-undec-2-enoyl-ACP + proton + Nicotinamide adenine dinucleotide - reduced -> 10-methyl-undecanoyl-ACP + Nicotinamide adenine dinucleotide  (cytosol)
   Genes: ECBCE030MS09_RS17360
   MetaNetX MNXR27722

2. 10-methyl-undecanoyl-ACPmalonyl-[acyl-carrier-protein] C-acyltransferase (decarboxylating) (3OAS10M11), EC 2.3.1.41
   10-methyl-undecanoyl-ACP + proton + Malonyl-[acyl-carrier protein] -> 12-methyl-3-oxo-tridecanoyl-ACP + acyl carrier protein + Carbon dioxide  (cytosol)
   Genes: ECBCE030MS09_RS18475 and ECBCE030MS09_RS18455
   MetaNetX MNXR47572

3. 12-methyl-3-oxo-tridecanoyl-ACPNADP+ oxidoreductase (3OAR12M13), EC 1.1.1.100
   12-methyl-3-oxo-tridecanoyl-ACP + proton + Nicotinamide adenine dinucleotide phosphate - reduced <-> 12-methyl-3-hydroxy-tridecanoyl-ACP + Nicotinamide adenine dinucleotide phosphate  (cytosol)
   Genes: ECBCE030MS09_RS01775 or ECBCE030MS09_RS18465 or ECBCE030MS09_RS02885
   MetaNetX MNXR27700

4. Fatty-acyl-ACP synthase (n-C14:0ACP), reversed (FAS140ACPrev)
   acyl carrier protein + Carbon dioxide + Water + Myristoyl-ACP (n-C14:0ACP) + 2 Nicotinamide adenine dinucleotide phosphate -> Dodecanoyl-ACP (n-C12:0ACP) + 3 proton + Malonyl-[acyl-carrier protein] + 2 Nicotinamide adenine dinucleotide phosphate - reduced  (cytosol)
   MetaNetX MNXR55397

5. 3-oxoacyl-[acyl-carrier-protein] synthase (n-C14:0) (3OAS140), EC 2.3.1.41
   Dodecanoyl-ACP (n-C12:0ACP) + proton + Malonyl-[acyl-carrier protein] -> 3-Oxotetradecanoyl-[acyl-carrier protein] + acyl carrier protein + Carbon dioxide  (cytosol)
   Genes: (ECBCE030MS09_RS18455 and ECBCE030MS09_RS18475) or ECBCE030MS09_RS12505
   MetaNetX MNXR81382

6. 3-oxoacyl-[acyl-carrier-protein] reductase (n-C14:0) (3OAR140), EC 1.1.1.100
   3-Oxotetradecanoyl-[acyl-carrier protein] + proton + Nicotinamide adenine dinucleotide phosphate - reduced <-> (R)-3-Hydroxytetradecanoyl-[acyl-carrier protein] + Nicotinamide adenine dinucleotide phosphate  (cytosol)
   Genes: ECBCE030MS09_RS01775 or ECBCE030MS09_RS18465 or ECBCE030MS09_RS02885
   MetaNetX MNXR68185

7. 3-hydroxyacyl-[acyl-carrier-protein] dehydratase (n-C14:0) (3HAD140), EC 4.2.1.59
   (R)-3-Hydroxytetradecanoyl-[acyl-carrier protein] -> Water + trans-Tetradec-2-enoyl-[acyl-carrier protein]  (cytosol)
   MetaNetX MNXR68170

8. enoyl-[acyl-carrier-protein] reductase (NADH) (n-C14:0) (EAR140x), EC 1.3.1.9
   proton + Nicotinamide adenine dinucleotide - reduced + trans-Tetradec-2-enoyl-[acyl-carrier protein] -> Myristoyl-ACP (n-C14:0ACP) + Nicotinamide adenine dinucleotide  (cytosol)
   Genes: ECBCE030MS09_RS17360
   MetaNetX MNXR68773

9. 3-oxoacyl-[acyl-carrier-protein] synthase (n-C16:0) (3OAS160), EC 2.3.1.41
   proton + Malonyl-[acyl-carrier protein] + Myristoyl-ACP (n-C14:0ACP) -> 3-Oxohexadecanoyl-[acyl-carrier protein] + acyl carrier protein + Carbon dioxide  (cytosol)
   Genes: (ECBCE030MS09_RS18475 and ECBCE030MS09_RS18455) or ECBCE030MS09_RS12505
   MetaNetX MNXR81383

10. 3-oxoacyl-[acyl-carrier-protein] reductase (n-C16:0) (3OAR160), EC 1.1.1.100
   3-Oxohexadecanoyl-[acyl-carrier protein] + proton + Nicotinamide adenine dinucleotide phosphate - reduced <-> R-3-hydroxypalmitoyl-[acyl-carrier protein] + Nicotinamide adenine dinucleotide phosphate  (cytosol)
   Genes: ECBCE030MS09_RS01775 or ECBCE030MS09_RS18465 or ECBCE030MS09_RS02885
   MetaNetX MNXR68186

11. 3-hydroxyacyl-[acyl-carrier-protein] dehydratase (n-C16:0) (3HAD160), EC 4.2.1.59
   R-3-hydroxypalmitoyl-[acyl-carrier protein] -> Water + trans-Hexadec-2-enoyl-[acyl-carrier protein]  (cytosol)
   MetaNetX MNXR68172

12. enoyl-[acyl-carrier-protein] reductase (NADH) (n-C16:0) (EAR160x), EC 1.3.1.9
   proton + Nicotinamide adenine dinucleotide - reduced + trans-Hexadec-2-enoyl-[acyl-carrier protein] -> Nicotinamide adenine dinucleotide + Palmitoyl-ACP (n-C16:0ACP)  (cytosol)
   Genes: ECBCE030MS09_RS17360
   MetaNetX MNXR74372

13. 3-oxoacyl-[acyl-carrier-protein] synthase (n-C18:0) (3OAS180), EC 2.3.1.41
   proton + Malonyl-[acyl-carrier protein] + Palmitoyl-ACP (n-C16:0ACP) -> 3-Oxooctadecanoyl-[acyl-carrier protein] + acyl carrier protein + Carbon dioxide  (cytosol)
   Genes: ECBCE030MS09_RS18455 and ECBCE030MS09_RS18475
   MetaNetX MNXR79893

14. 3-oxoacyl-[acyl-carrier-protein] reductase (n-C18:0) (3OAR180), EC 1.1.1.100
   3-Oxooctadecanoyl-[acyl-carrier protein] + proton + Nicotinamide adenine dinucleotide phosphate - reduced <-> (R)-3-Hydroxyoctadecanoyl-[acyl-carrier protein] + Nicotinamide adenine dinucleotide phosphate  (cytosol)
   Genes: ECBCE030MS09_RS01775 or ECBCE030MS09_RS18465 or ECBCE030MS09_RS02885
   MetaNetX MNXR27735

15. 3-hydroxyacyl-[acyl-carrier-protein] dehydratase (n-C18:0) (3HAD180), EC 4.2.1.59
   (R)-3-Hydroxyoctadecanoyl-[acyl-carrier protein] -> Water + trans-octadec-2-enoyl-[acyl-carrier protein]  (cytosol)
   MetaNetX MNXR27736

16. enoyl-[acyl-carrier-protein] reductase (NADH) (n-C18:0) (EAR180x), EC 1.3.1.9
   proton + Nicotinamide adenine dinucleotide - reduced + trans-octadec-2-enoyl-[acyl-carrier protein] -> Nicotinamide adenine dinucleotide + Octadecanoyl-ACP (n-C18:0ACP)  (cytosol)
   Genes: ECBCE030MS09_RS17360
   MetaNetX MNXR27738

17. 3-oxoacyl-[acyl-carrier-protein] synthase (n-C10:0) (3OAS100), EC 2.3.1.41
   proton + Malonyl-[acyl-carrier protein] + Octanoyl-ACP (n-C8:0ACP) -> 3-Oxodecanoyl-[acyl-carrier protein] + acyl carrier protein + Carbon dioxide  (cytosol)
   Genes: (ECBCE030MS09_RS18455 and ECBCE030MS09_RS18475) or ECBCE030MS09_RS12505
   MetaNetX MNXR81380

18. 3-oxoacyl-[acyl-carrier-protein] reductase (n-C10:0) (3OAR100), EC 1.1.1.100
   3-Oxodecanoyl-[acyl-carrier protein] + proton + Nicotinamide adenine dinucleotide phosphate - reduced <-> (R)-3-Hydroxydecanoyl-[acyl-carrier protein] + Nicotinamide adenine dinucleotide phosphate  (cytosol)
   Genes: ECBCE030MS09_RS18465 or ECBCE030MS09_RS02885 or ECBCE030MS09_RS01775
   MetaNetX MNXR68183

19. 3-hydroxyacyl-[acyl-carrier-protein] dehydratase (n-C10:0) (3HAD100), EC 4.2.1.59
   (R)-3-Hydroxydecanoyl-[acyl-carrier protein] -> Water + trans-Dec-2-enoyl-[acyl-carrier protein]  (cytosol)
   MetaNetX MNXR68167

20. enoyl-[acyl-carrier-protein] reductase (NADH) (n-C10:0) (EAR100x), EC 1.3.1.9
   proton + Nicotinamide adenine dinucleotide - reduced + trans-Dec-2-enoyl-[acyl-carrier protein] -> Decanoyl-ACP (n-C10:0ACP) + Nicotinamide adenine dinucleotide  (cytosol)
   Genes: ECBCE030MS09_RS17360
   MetaNetX MNXR68768

21. 3-oxoacyl-[acyl-carrier-protein] synthase (n-C12:0) (3OAS120), EC 2.3.1.41
   Decanoyl-ACP (n-C10:0ACP) + proton + Malonyl-[acyl-carrier protein] -> 3-Oxododecanoyl-[acyl-carrier protein] + acyl carrier protein + Carbon dioxide  (cytosol)
   Genes: (ECBCE030MS09_RS18455 and ECBCE030MS09_RS18475) or ECBCE030MS09_RS12505
   MetaNetX MNXR81381

22. 3-oxoacyl-[acyl-carrier-protein] reductase (n-C12:0) (3OAR120), EC 1.1.1.100
   3-Oxododecanoyl-[acyl-carrier protein] + proton + Nicotinamide adenine dinucleotide phosphate - reduced <-> (R)-3-Hydroxydodecanoyl-[acyl-carrier protein] + Nicotinamide adenine dinucleotide phosphate  (cytosol)
   Genes: ECBCE030MS09_RS01775 or ECBCE030MS09_RS18465 or ECBCE030MS09_RS02885
   MetaNetX MNXR68184

23. 3-hydroxyacyl-[acyl-carrier-protein] dehydratase (n-C12:0) (3HAD120), EC 4.2.1.59
   (R)-3-Hydroxydodecanoyl-[acyl-carrier protein] -> Water + trans-Dodec-2-enoyl-[acyl-carrier protein]  (cytosol)
   MetaNetX MNXR68168

24. enoyl-[acyl-carrier-protein] reductase (NADH) (n-C12:0) (EAR120x), EC 1.3.1.9
   proton + Nicotinamide adenine dinucleotide - reduced + trans-Dodec-2-enoyl-[acyl-carrier protein] -> Dodecanoyl-ACP (n-C12:0ACP) + Nicotinamide adenine dinucleotide  (cytosol)
   Genes: ECBCE030MS09_RS17360
   MetaNetX MNXR68770

25. 10-methyl-dodecanoyl-ACPmalonyl-[acyl-carrier-protein] C-acyltransferase (decarboxylating) (3OAS10M12), EC 2.3.1.41
   10-methyl-dodecanoyl-ACP + proton + Malonyl-[acyl-carrier protein] -> 12-methyl-3-oxo-tetra-decanoyl-ACP + acyl carrier protein + Carbon dioxide  (cytosol)
   Genes: ECBCE030MS09_RS18475 and ECBCE030MS09_RS18455
   MetaNetX MNXR47558

26. 12-methyl-3-oxo-tetra-decanoyl-ACPNADP+ oxidoreductase (3OAR12M14), EC 1.1.1.100
   12-methyl-3-oxo-tetra-decanoyl-ACP + proton + Nicotinamide adenine dinucleotide phosphate - reduced <-> 12-methyl-3-hydroxy-tetra-decanoyl-ACP + Nicotinamide adenine dinucleotide phosphate  (cytosol)
   Genes: ECBCE030MS09_RS18465 or ECBCE030MS09_RS02885 or ECBCE030MS09_RS01775
   MetaNetX MNXR27650

27. 12-methyl-3-hydroxy-tetra-decanoyl-ACP hydro-lyase (3HAD12M14), EC 4.2.1.59
   12-methyl-3-hydroxy-tetra-decanoyl-ACP -> 12-methyl-trans-tetra-dec-2-enoyl-ACP + Water  (cytosol)
   MetaNetX MNXR27651

28. 12-methyl-trans-tetra-dec-2-enoyl-ACPNAD+ oxidoreductase (A-specific) (EAR12M14x), EC 1.3.1.9
   12-methyl-trans-tetra-dec-2-enoyl-ACP + proton + Nicotinamide adenine dinucleotide - reduced -> 12-methyl-tetra-decanoyl-ACP + Nicotinamide adenine dinucleotide  (cytosol)
   Genes: ECBCE030MS09_RS17360
   MetaNetX MNXR27711

29. 12-methyl-tetra-decanoyl-ACPmalonyl-[acyl-carrier-protein] C-acyltransferase (decarboxylating) (3OAS12M14), EC 2.3.1.41
   12-methyl-tetra-decanoyl-ACP + proton + Malonyl-[acyl-carrier protein] -> 14-methyl-3-oxo-hexa-decanoyl-ACP + acyl carrier protein + Carbon dioxide  (cytosol)
   Genes: ECBCE030MS09_RS18455 and ECBCE030MS09_RS18475
   MetaNetX MNXR47559

30. 14-methyl-3-oxo-hexa-decanoyl-ACPNADP+ oxidoreductase (3OAR14M16), EC 1.1.1.100
   14-methyl-3-oxo-hexa-decanoyl-ACP + proton + Nicotinamide adenine dinucleotide phosphate - reduced <-> 14-methyl-3-hydroxy-hexa-decanoyl-ACP + Nicotinamide adenine dinucleotide phosphate  (cytosol)
   Genes: ECBCE030MS09_RS01775 or ECBCE030MS09_RS18465 or ECBCE030MS09_RS02885
   MetaNetX MNXR27654

31. 14-methyl-3-hydroxy-hexa-decanoyl-ACP hydro-lyase (3HAD14M16), EC 4.2.1.59
   14-methyl-3-hydroxy-hexa-decanoyl-ACP -> 14-methyl-trans-hexa-dec-2-enoyl-ACP + Water  (cytosol)
   MetaNetX MNXR27655

32. 14-methyl-trans-hexa-dec-2-enoyl-ACPNAD+ oxidoreductase (A-specific) (EAR14M16x), EC 1.3.1.9
   14-methyl-trans-hexa-dec-2-enoyl-ACP + proton + Nicotinamide adenine dinucleotide - reduced -> 14-methyl-hexa-decanoyl-ACP + Nicotinamide adenine dinucleotide  (cytosol)
   Genes: ECBCE030MS09_RS17360
   MetaNetX MNXR27712

33. 11-methyl-dodecanoyl-ACPmalonyl-[acyl-carrier-protein] C-acyltransferase (decarboxylating) (3OAS11M12), EC 2.3.1.41
   11-methyl-dodecanoyl-ACP + proton + Malonyl-[acyl-carrier protein] -> 13-methyl-3-oxo-tetra-decanoyl-ACP + acyl carrier protein + Carbon dioxide  (cytosol)
   Genes: ECBCE030MS09_RS18475 and ECBCE030MS09_RS18455
   MetaNetX MNXR47565

34. 13-methyl-3-oxo-tetra-decanoyl-ACPNADP+ oxidoreductase (3OAR13M14), EC 1.1.1.100
   13-methyl-3-oxo-tetra-decanoyl-ACP + proton + Nicotinamide adenine dinucleotide phosphate - reduced <-> 13-methyl-3-hydroxy-tetra-decanoyl-ACP + Nicotinamide adenine dinucleotide phosphate  (cytosol)
   Genes: ECBCE030MS09_RS01775 or ECBCE030MS09_RS02885 or ECBCE030MS09_RS18465
   MetaNetX MNXR27675

35. 13-methyl-3-hydroxy-tetra-decanoyl-ACP hydro-lyase (3HAD13M14), EC 4.2.1.59
   13-methyl-3-hydroxy-tetra-decanoyl-ACP -> 13-methyl-trans-tetra-dec-2-enoyl-ACP + Water  (cytosol)
   MetaNetX MNXR27676

36. 13-methyl-trans-tetra-dec-2-enoyl-ACPNAD+ oxidoreductase (A-specific) (EAR13M14x), EC 1.3.1.9
   13-methyl-trans-tetra-dec-2-enoyl-ACP + proton + Nicotinamide adenine dinucleotide - reduced -> 13-methyl-tetra-decanoyl-ACP + Nicotinamide adenine dinucleotide  (cytosol)
   Genes: ECBCE030MS09_RS17360
   MetaNetX MNXR27717

37. 13-methyl-tetra-decanoyl-ACPmalonyl-[acyl-carrier-protein] C-acyltransferase (decarboxylating) (3OAS13M14), EC 2.3.1.41
   13-methyl-tetra-decanoyl-ACP + proton + Malonyl-[acyl-carrier protein] -> 15-methyl-3-oxo-hexa-decanoyl-ACP + acyl carrier protein + Carbon dioxide  (cytosol)
   Genes: ECBCE030MS09_RS18475 and ECBCE030MS09_RS18455
   MetaNetX MNXR47566

38. 15-methyl-3-oxo-hexa-decanoyl-ACPNADP+ oxidoreductase (3OAR15M16), EC 1.1.1.100
   15-methyl-3-oxo-hexa-decanoyl-ACP + proton + Nicotinamide adenine dinucleotide phosphate - reduced <-> 15-methyl-3-hydroxy-hexa-decanoyl-ACP + Nicotinamide adenine dinucleotide phosphate  (cytosol)
   Genes: ECBCE030MS09_RS01775 or ECBCE030MS09_RS02885 or ECBCE030MS09_RS18465
   MetaNetX MNXR27679

39. 15-methyl-3-hydroxy-hexa-decanoyl-ACP hydro-lyase (3HAD15M16), EC 4.2.1.59
   15-methyl-3-hydroxy-hexa-decanoyl-ACP -> 15-methyl-trans-hexa-dec-2-enoyl-ACP + Water  (cytosol)
   MetaNetX MNXR27680

40. 15-methyl-trans-hexa-dec-2-enoyl-ACPNAD+ oxidoreductase (A-specific) (EAR15M16x), EC 1.3.1.9
   15-methyl-trans-hexa-dec-2-enoyl-ACP + proton + Nicotinamide adenine dinucleotide - reduced -> 15-methyl-hexa-decanoyl-ACP + Nicotinamide adenine dinucleotide  (cytosol)
   Genes: ECBCE030MS09_RS17360
   MetaNetX MNXR27718

41. 12-methyl-tridecanoyl-ACPmalonyl-[acyl-carrier-protein] C-acyltransferase (decarboxylating) (3OAS12M13), EC 2.3.1.41
   12-methyl-tridecanoyl-ACP + proton + Malonyl-[acyl-carrier protein] -> 14-methyl-3-oxo-pentadecanoyl-ACP + acyl carrier protein + Carbon dioxide  (cytosol)
   Genes: ECBCE030MS09_RS18455 and ECBCE030MS09_RS18475
   MetaNetX MNXR47573

42. 14-methyl-3-oxo-pentadecanoyl-ACPNADP+ oxidoreductase (3OAR14M15), EC 1.1.1.100
   14-methyl-3-oxo-pentadecanoyl-ACP + proton + Nicotinamide adenine dinucleotide phosphate - reduced <-> 14-methyl-3-hydroxy-pentadecanoyl-ACP + Nicotinamide adenine dinucleotide phosphate  (cytosol)
   Genes: ECBCE030MS09_RS18465 or ECBCE030MS09_RS02885 or ECBCE030MS09_RS01775
   MetaNetX MNXR27704

43. 2-methylpropionyl-ACPmalonyl-[acyl-carrier-protein] C-acyltransferase (decarboxylating) (3OAS2M3), EC 2.3.1.41
   2-methylpropionyl-ACP,isobutyryl-ACP + proton + Malonyl-[acyl-carrier protein] -> 4-methyl-3-oxo-pentanoyl-ACP + acyl carrier protein + Carbon dioxide  (cytosol)
   Genes: ECBCE030MS09_RS18455 and ECBCE030MS09_RS18475
   MetaNetX MNXR47568

44. 4-methyl-3-oxo-pentanoyl-ACPNADP+ oxidoreductase (3OAR4M5), EC 1.1.1.100
   4-methyl-3-oxo-pentanoyl-ACP + proton + Nicotinamide adenine dinucleotide phosphate - reduced <-> 4-methyl-3-hydroxy-pentanoyl-ACP + Nicotinamide adenine dinucleotide phosphate  (cytosol)
   Genes: ECBCE030MS09_RS01775 or ECBCE030MS09_RS02885 or ECBCE030MS09_RS18465
   MetaNetX MNXR27684

45. 3-methylbutanoyl-ACPmalonyl-[acyl-carrier-protein] C-acyltransferase (decarboxylating) (3OAS3M4), EC 2.3.1.41
   3-methylbutanoyl-ACP,isovaleryl-ACP + proton + Malonyl-[acyl-carrier protein] -> 5-methyl-3-oxo-hexanoyl-ACP + acyl carrier protein + Carbon dioxide  (cytosol)
   Genes: ECBCE030MS09_RS18475 and ECBCE030MS09_RS18455
   MetaNetX MNXR47561

46. 5-methyl-3-oxo-hexanoyl-ACPNADP+ oxidoreductase (3OAR5M6), EC 1.1.1.100
   5-methyl-3-oxo-hexanoyl-ACP + proton + Nicotinamide adenine dinucleotide phosphate - reduced <-> 5-methyl-3-hydroxy-hexanoyl-ACP + Nicotinamide adenine dinucleotide phosphate  (cytosol)
   Genes: ECBCE030MS09_RS01775 or ECBCE030MS09_RS18465 or ECBCE030MS09_RS02885
   MetaNetX MNXR27659

47. 5-methyl-3-hydroxy-hexanoyl-ACP hydro-lyase (3HAD5M6), EC 4.2.1.59
   5-methyl-3-hydroxy-hexanoyl-ACP -> 5-methyl-trans-hex-2-enoyl-ACP + Water  (cytosol)
   MetaNetX MNXR27660

48. 5-methyl-trans-hex-2-enoyl-ACPNAD+ oxidoreductase (A-specific) (EAR5M6x), EC 1.3.1.9
   5-methyl-trans-hex-2-enoyl-ACP + proton + Nicotinamide adenine dinucleotide - reduced -> 5-methyl-hexanoyl-ACP + Nicotinamide adenine dinucleotide  (cytosol)
   Genes: ECBCE030MS09_RS17360
   MetaNetX MNXR27713

49. 5-methyl-hexanoyl-ACPmalonyl-[acyl-carrier-protein] C-acyltransferase (decarboxylating) (3OAS5M6), EC 2.3.1.41
   5-methyl-hexanoyl-ACP + proton + Malonyl-[acyl-carrier protein] -> 7-methyl-3-oxo-octanoyl-ACP + acyl carrier protein + Carbon dioxide  (cytosol)
   Genes: ECBCE030MS09_RS18475 and ECBCE030MS09_RS18455
   MetaNetX MNXR47562

50. 7-methyl-3-oxo-octanoyl-ACPNADP+ oxidoreductase (3OAR7M8), EC 1.1.1.100
   7-methyl-3-oxo-octanoyl-ACP + proton + Nicotinamide adenine dinucleotide phosphate - reduced <-> 7-methyl-3-hydroxy-octanoyl-ACP + Nicotinamide adenine dinucleotide phosphate  (cytosol)
   Genes: ECBCE030MS09_RS02885 or ECBCE030MS09_RS18465 or ECBCE030MS09_RS01775
   MetaNetX MNXR27663

51. 7-methyl-3-hydroxy-octanoyl-ACP hydro-lyase (3HAD7M8), EC 4.2.1.59
   7-methyl-3-hydroxy-octanoyl-ACP -> 7-methyl-trans-oct-2-enoyl-ACP + Water  (cytosol)
   MetaNetX MNXR27664

52. 7-methyl-trans-oct-2-enoyl-ACPNAD+ oxidoreductase (A-specific) (EAR7M8x), EC 1.3.1.9
   7-methyl-trans-oct-2-enoyl-ACP + proton + Nicotinamide adenine dinucleotide - reduced -> 7-methyl-octanoyl-ACP + Nicotinamide adenine dinucleotide  (cytosol)
   Genes: ECBCE030MS09_RS17360
   MetaNetX MNXR27714

53. 7-methyl-octanoyl-ACPmalonyl-[acyl-carrier-protein] C-acyltransferase (decarboxylating) (3OAS7M8), EC 2.3.1.41
   7-methyl-octanoyl-ACP + proton + Malonyl-[acyl-carrier protein] -> 9-methyl-3-oxo-decanoyl-ACP + acyl carrier protein + Carbon dioxide  (cytosol)
   Genes: ECBCE030MS09_RS18455 and ECBCE030MS09_RS18475
   MetaNetX MNXR47563

54. 9-methyl-3-oxo-decanoyl-ACPNADP+ oxidoreductase (3OAR9M10), EC 1.1.1.100
   9-methyl-3-oxo-decanoyl-ACP + proton + Nicotinamide adenine dinucleotide phosphate - reduced <-> 9-methyl-3-hydroxy-decanoyl-ACP + Nicotinamide adenine dinucleotide phosphate  (cytosol)
   Genes: ECBCE030MS09_RS02885 or ECBCE030MS09_RS18465 or ECBCE030MS09_RS01775
   MetaNetX MNXR27667

55. 9-methyl-3-hydroxy-decanoyl-ACP hydro-lyase (3HAD9M10), EC 4.2.1.59
   9-methyl-3-hydroxy-decanoyl-ACP -> 9-methyl-trans-dec-2-enoyl-ACP + Water  (cytosol)
   MetaNetX MNXR27668

56. 9-methyl-trans-dec-2-enoyl-ACPNAD+ oxidoreductase (A-specific) (EAR9M10x), EC 1.3.1.9
   9-methyl-trans-dec-2-enoyl-ACP + proton + Nicotinamide adenine dinucleotide - reduced -> 9-methyl-decanoyl-ACP + Nicotinamide adenine dinucleotide  (cytosol)
   Genes: ECBCE030MS09_RS17360
   MetaNetX MNXR27715

57. 9-methyl-decanoyl-ACPmalonyl-[acyl-carrier-protein] C-acyltransferase (decarboxylating) (3OAS9M10), EC 2.3.1.41
   9-methyl-decanoyl-ACP + proton + Malonyl-[acyl-carrier protein] -> 11-methyl-3-oxo-dodecanoyl-ACP + acyl carrier protein + Carbon dioxide  (cytosol)
   Genes: ECBCE030MS09_RS18455 and ECBCE030MS09_RS18475
   MetaNetX MNXR47564

58. 11-methyl-3-oxo-dodecanoyl-ACPNADP+ oxidoreductase (3OAR11M12), EC 1.1.1.100
   11-methyl-3-oxo-dodecanoyl-ACP + proton + Nicotinamide adenine dinucleotide phosphate - reduced <-> 11-methyl-3-hydroxy-dodecanoyl-ACP + Nicotinamide adenine dinucleotide phosphate  (cytosol)
   Genes: ECBCE030MS09_RS01775 or ECBCE030MS09_RS02885 or ECBCE030MS09_RS18465
   MetaNetX MNXR27671

59. 11-methyl-3-hydroxy-dodecanoyl-ACP hydro-lyase (3HAD11M12), EC 4.2.1.59
   11-methyl-3-hydroxy-dodecanoyl-ACP -> 11-methyl-trans-dodec-2-enoyl-ACP + Water  (cytosol)
   MetaNetX MNXR27672

60. 11-methyl-trans-dodec-2-enoyl-ACPNAD+ oxidoreductase (A-specific) (EAR11M12x), EC 1.3.1.9
   11-methyl-trans-dodec-2-enoyl-ACP + proton + Nicotinamide adenine dinucleotide - reduced -> 11-methyl-dodecanoyl-ACP + Nicotinamide adenine dinucleotide  (cytosol)
   Genes: ECBCE030MS09_RS17360
   MetaNetX MNXR27716

61. 4-methyl-3-oxo-hexanoyl-ACPmalonyl-[acyl-carrier-protein] C-acyltransferase (decarboxylating) (3OAS4M3O6), EC 2.3.1.41
   2-methylbutanoyl-ACP,2-methylbutyryl-ACP + proton + Malonyl-[acyl-carrier protein] -> 4-methyl-3-oxo-hexanoyl-ACP + acyl carrier protein + Carbon dioxide  (cytosol)
   Genes: ECBCE030MS09_RS18455 and ECBCE030MS09_RS18475
   MetaNetX MNXR47554

62. 4-methyl-3-oxo-hexanoyl-ACPNADP+ oxidoreductase (3OAR4M6), EC 1.1.1.100
   4-methyl-3-oxo-hexanoyl-ACP + proton + Nicotinamide adenine dinucleotide phosphate - reduced <-> 4-methyl-3-hydroxy-hexanoyl-ACP + Nicotinamide adenine dinucleotide phosphate  (cytosol)
   Genes: ECBCE030MS09_RS02885 or ECBCE030MS09_RS18465 or ECBCE030MS09_RS01775
   MetaNetX MNXR27634

63. 4-methyl-3-hydroxy-hexanoyl-ACP hydro-lyase (3HAD4M6), EC 4.2.1.59
   4-methyl-3-hydroxy-hexanoyl-ACP -> 4-methyl-trans-hex-2-enoyl-ACP + Water  (cytosol)
   MetaNetX MNXR27635

64. 4-methyl-trans-hex-2-enoyl-ACPNAD+ oxidoreductase (A-specific) (EAR4M6x), EC 1.3.1.9
   4-methyl-trans-hex-2-enoyl-ACP + proton + Nicotinamide adenine dinucleotide - reduced -> 4-methyl-hexanoyl-ACP + Nicotinamide adenine dinucleotide  (cytosol)
   Genes: ECBCE030MS09_RS17360
   MetaNetX MNXR27707